One subsystem of 195.3313 (emmamglass/PATHGENN), a genome-scale metabolic model of Campylobacter coli: 3 reactions and 3 genes.
The model file names no subsystems; reactions are grouped by the subsystem or pathway that their identifiers have in BiGG, VMH, KEGG or MetaCyc, so a group may be only a fragment of its pathway.
The model names genes by KEGG entries, such as ccoo:ATE51_01508. These are probably homologs, not this organism's own genes.

reaction | equation | compartment | EC | gene rule | PMID
UDP-N-acetylmuramate:L-alanine ligase (ADP-forming) | UDP-MurNAc + ATP + L-Alanine -> UDP-N-acetylmuramoyl-L-alanine + ADP + Phosphate + H+ | cytosol | 6.3.2.8 | ccoo:ATE51_01508 | -
UDP-N-acetylmuramoyl-L-alanine:D-glutamate ligase(ADP-forming) | D-Glutamate + UDP-N-acetylmuramoyl-L-alanine + ATP -> UDP-N-acetylmuramoyl-L-alanyl-D-glutamate + ADP + Phosphate + H+ | cytosol | 6.3.2.9 | ccc:G157_06485 | -
Glutamate Racemase | L-Glutamate <-> D-Glutamate | cytosol | 5.1.1.3 | ccc:G157_00515 | -

Genes: ccoo:ATE51_01508, ccc:G157_06485, ccc:G157_00515

Subsystem: D-Glutamine and D-glutamate metabolism